Purine and Pyrimidine Biosynthesis in Bacillus subtilis subsp. subtilis str. 168
Subsystem of Xxh2_transposed_filled_constrained (YahyaFarooqi/AntiGEM), a genome-scale metabolic model of Bacillus subtilis subsp. subtilis str. 168. It holds 17 reactions and 16 genes.
The model file names no subsystems; reactions are grouped by the subsystem or pathway that their identifiers have in BiGG, VMH, KEGG or MetaCyc, so a group may be only a fragment of its pathway.

1. Aspartate carbamoyltransferase, EC 2.1.3.2
   L-Aspartate + Carbamoyl phosphate => N-Carbamoyl-L-aspartate + H+ + Phosphate  (cytosol)
   Genes: pyrB [BSU15490]

2. Dihydroorotase, EC 3.5.2.3
   N-Carbamoyl-L-aspartate + H+ => (S)-Dihydroorotate + H2O  (cytosol)
   Genes: pyrC [BSU15500]

3. Dihydoorotic acid dehydrogenase  irreversible, EC 1.3.99.11
   (S)-Dihydroorotate + O2 => Hydrogen peroxide + Orotate  (cytosol)
   Genes: pyrK [BSU15530] and pyrD [BSU15540]

4. Orotate phosphoribosyltransferase, EC 2.4.2.10
   Orotate + 5-Phospho-alpha-D-ribose 1-diphosphate => Orotidine 5'-phosphate + Diphosphate  (cytosol)
   Genes: pyrE [BSU15560]

5. Orotidine-5'-phosphate decarboxylase, EC 4.1.1.23
   H+ + Orotidine 5'-phosphate => CO2 + UMP  (cytosol)
   Genes: pyrF [BSU15550]

6. Guanylate kinase  GMPdATP, EC 2.7.4.8
   DADP + GDP => DATP + GMP  (cytosol)
   Genes: gmk [BSU15680]

7. Glutamine phosphoribosyldiphosphate amidotransferase, EC 2.4.2.14
   L-Glutamine + H2O + 5-Phospho-alpha-D-ribose 1-diphosphate => L-Glutamate + Diphosphate + 5-Phospho-beta-D-ribosylamine  (cytosol)
   Genes: purF [BSU06490]

8. Phosphoribosylglycinamide synthase, EC 6.3.4.13
   ATP + Glycine + 5-Phospho-beta-D-ribosylamine => ADP + N1-(5-Phospho-D-ribosyl)glycinamide + H+ + Phosphate  (cytosol)
   Genes: purD [BSU06530]

9. Phosphoribosylglycinamide formyltransferase, EC 2.1.2.2
   10-Formyltetrahydrofolate + N1-(5-Phospho-D-ribosyl)glycinamide => N2-Formyl-N1-(5-phospho-D-ribosyl)glycinamide + H+ + 5,6,7,8-Tetrahydrofolate  (cytosol)
   Genes: purN [BSU06510]

10. Phosphoribosylaminoimidazolesuccinocarboxamide synthase, EC 6.3.2.6
   5-amino-1-(5-phospho-D-ribosyl)imidazole-4-carboxylate + L-Aspartate + ATP => (S)-2-[5-Amino-1-(5-phospho-D-ribosyl)imidazole-4-carboxamido]succinate + ADP + H+ + Phosphate  (cytosol)
   Genes: purC [BSU06450]

11. Adenylosuccinate lyase, EC 4.3.2.2
   (S)-2-[5-Amino-1-(5-phospho-D-ribosyl)imidazole-4-carboxamido]succinate => 5-Amino-1-(5-Phospho-D-ribosyl)imidazole-4-carboxamide + Fumarate  (cytosol)
   Genes: purB [BSU06440]

12. Phosphoribosylaminoimidazolecarboxamide formyltransferase, EC 2.1.2.3
   10-Formyltetrahydrofolate + 5-Amino-1-(5-Phospho-D-ribosyl)imidazole-4-carboxamide => 5-Formamido-1-(5-phospho-D-ribosyl)imidazole-4-carboxamide + 5,6,7,8-Tetrahydrofolate  (cytosol)
   Genes: purH [BSU06520]

13. IMP cyclohydrolase, EC 2.1.2.3, 3.5.4.10
   5-Formamido-1-(5-phospho-D-ribosyl)imidazole-4-carboxamide => H2O + IMP  (cytosol)
   Genes: purH [BSU06520]

14. Adenylosuccinate synthase, EC 6.3.4.4
   L-Aspartate + GTP + IMP => N6-(1,2-Dicarboxyethyl)-AMP + GDP + 2 H+ + Phosphate  (cytosol)
   Genes: purA [BSU40420]

15. Adenylsuccinate lyase, EC 4.3.2.2
   N6-(1,2-Dicarboxyethyl)-AMP => AMP + Fumarate  (cytosol)
   Genes: purB [BSU06440]

16. IMP dehydrogenase, EC 1.1.1.205
   H2O + IMP + NAD+ => H+ + NADH + Xanthosine 5'-phosphate  (cytosol)
   Genes: guaB [BSU00090]

17. GMP synthase, EC 6.3.5.2
   ATP + L-Glutamine + H2O + Xanthosine 5'-phosphate => AMP + L-Glutamate + GMP + 2 H+ + Diphosphate  (cytosol)
   Genes: guaA [BSU06360]